A KEGG organism pathway
Organism: Halorubrum sp. CBA1229 (Prokaryotes > Archaea > Methanobacteriota > Halorubrum)
Genes are placed on KEGG's reference pathway by orthology. The organism may not use every step.

Reactions:
trans,trans-Farnesyl diphosphate => Presqualene diphosphate. 2 trans,trans-Farnesyl diphosphate <=> Diphosphate + Presqualene diphosphate (R00702, EC 2.5.1.21). Catalysed by farnesyl-diphosphate farnesyltransferase: Hrr1229_016115.
Presqualene diphosphate => Squalene. Presqualene diphosphate + NADPH + H+ <=> Diphosphate + Squalene + NADP+ (R02872, EC 2.5.1.21). Catalysed by farnesyl-diphosphate farnesyltransferase: Hrr1229_016115.

The pathway described above: Steroid biosynthesis - Halorubrum sp. CBA1229
KEGG pathway halq00100
Class: Metabolism > Lipid metabolism
